# Cardiolipin Biosynthesis CL(18:2(9Z,12Z)/22:5(7Z,10Z,13Z,16Z,19Z)/18:2(9Z,12Z)/16:1(9Z)) (SMP0296831)

Organism: Mus musculus
Category: Metabolite Pathway / Metabolic

## Summary
Cardiolipin (CL) is an important component of the inner mitochondrial membrane where it constitutes about 20% of the total lipid composition. It is essential for the optimal function of numerous enzymes that are involved in mitochondrial energy metabolism (Wikipedia). Cardiolipin biosynthesis occurs mainly in the mitochondria, but there also exists an alternative synthesis route for CDP-diacylglycerol that takes place in the endoplasmic reticulum. This second route may supplement this pathway. All membrane-localized enzymes are coloured dark green in the image. First, dihydroxyacetone phosphate (or glycerone phosphate) from glycolysis is used by the cytosolic enzyme glycerol-3-phosphate dehydrogenase [NAD(+)] to synthesize sn-glycerol 3-phosphate. Second, the mitochondrial outer membrane enzyme glycerol-3-phosphate acyltransferase esterifies an acyl-group to the sn-1 position of sn-glycerol 3-phosphate to form 1-acyl-sn-glycerol 3-phosphate (lysophosphatidic acid or LPA). Third, the enzyme 1-acyl-sn-glycerol-3-phosphate acyltransferase converts LPA into phosphatidic acid (PA or 1,2-diacyl-sn-glycerol 3-phosphate) by esterifying an acyl-group to the sn-2 position of the glycerol backbone. PA is then transferred to the inner mitochondrial membrane to continue cardiolipin synthesis. Fourth, magnesium-dependent phosphatidate cytidylyltransferase catalyzes the conversion of PA into CDP-diacylglycerol. Fifth, CDP-diacylglycerol--glycerol-3-phosphate 3-phosphatidyltransferase synthesizes phosphatidylglycerophosphate (PGP). Sixth, phosphatidylglycerophosphatase and protein-tyrosine phosphatase dephosphorylates PGP to form phosphatidylglycerol (PG). Last, cardiolipin synthase catalyzes the synthesis of cardiolipin by transferring a phosphatidyl group from a second CDP-diacylglycerol to PG. It requires a divalent metal cation cofactor.

## Proteins
Glycerol-3-phosphate dehydrogenase [NAD(+)], cytoplasmic (Gpd1, P13707); Glycerol-3-phosphate dehydrogenase [NAD(+)], cytoplasmic (Gpd1, Q5DTS5); 1-Acyl-sn-glycerol-3-phosphate acyltransferase epsilon (Agpat5, Q9D1E8); 1-acyl-sn-glycerol-3-phosphate acyltransferase epsilon (Agpat5, Q8CGN6); Phosphatidate cytidylyltransferase 2 (Cds2, Q99L43); Phosphatidate cytidylyltransferase 2 (Cds2, Q6NSU1); CDP-diacylglycerol--glycerol-3-phosphate 3-phosphatidyltransferase, mitochondrial (Pgs1, Q8BHF7); CDP-diacylglycerol--glycerol-3-phosphate 3-phosphatidyltransferase, mitochondrial (Pgs1, Q8R4R7); Phosphatidylglycerophosphatase and protein-tyrosine phosphatase 1 (Ptpmt1, Q66GT5); Phosphatidylglycerophosphatase and protein-tyrosine phosphatase 1 (Ptpmt1, Q9D622); Glycerol-3-phosphate acyltransferase; Cardiolipin synthase

## Genes in the diagram
Gpam, Crls1

## Metabolites
CDP-DG(18:2(9Z,12Z)/16:1(9Z)); CDP-DG(18:2(9Z,12Z)/22:5(7Z,10Z,13Z,16Z,19Z)); Clupanodonoyl-CoA; Coenzyme A; Cytidine monophosphate; Cytidine triphosphate; Dihydroxyacetone phosphate; Glycerol 3-phosphate; Hydrogen Ion; Linoleoyl-CoA; LysoPA(18:2(9Z,12Z)/0:0); NAD; NADH; PA(18:2(9Z,12Z)/22:5(7Z,10Z,13Z,16Z,19Z)); PG(16:0/16:0); PGP(18:2(9Z,12Z)/22:5(7Z,10Z,13Z,16Z,19Z)); Phosphate; Pyrophosphate; Water

## Reactions among these elements
1. Dihydroxyacetone phosphate + NADH => Glycerol 3-phosphate + NAD; catalyst: Glycerol-3-phosphate dehydrogenase [NAD(+)], cytoplasmic (Gpd1)
2. Linoleoyl-CoA + Glycerol 3-phosphate => Coenzyme A + LysoPA(18:2(9Z,12Z)/0:0); catalyst: Glycerol-3-phosphate acyltransferase (Gpam), glycerol-3-phosphate acyltransferase
3. LysoPA(18:2(9Z,12Z)/0:0) + Clupanodonoyl-CoA => PA(18:2(9Z,12Z)/22:5(7Z,10Z,13Z,16Z,19Z)) + Coenzyme A; catalyst: 1-Acyl-sn-glycerol-3-phosphate acyltransferase epsilon (Agpat5)
4. Cytidine triphosphate + PA(18:2(9Z,12Z)/22:5(7Z,10Z,13Z,16Z,19Z)) => Pyrophosphate + CDP-DG(18:2(9Z,12Z)/22:5(7Z,10Z,13Z,16Z,19Z)); catalyst: Phosphatidate cytidylyltransferase 2 (Cds2)
5. CDP-DG(18:2(9Z,12Z)/22:5(7Z,10Z,13Z,16Z,19Z)) + Glycerol 3-phosphate => PGP(18:2(9Z,12Z)/22:5(7Z,10Z,13Z,16Z,19Z)) + Cytidine monophosphate; catalyst: CDP-diacylglycerol--glycerol-3-phosphate 3-phosphatidyltransferase, mitochondrial (Pgs1)

## References
PMID 3027100, PMID 3755721, PMID 3015943, PMID 1721057, PMID 16682971, PMID 16141072